Biosynthesis of amino acids - Acinetobacter baumannii ATCC 17978
KEGG pathway acb01230
Organism: Acinetobacter baumannii ATCC 17978 (Prokaryotes > Bacteria > other Gammaproteobacteria > Acinetobacter)
Derived from the reference map by orthology, which does not show that the pathway is active here.
Class: Pathway map

Valine/isoleucine biosynthesis, pyruvate => valine / 2-oxobutanoate => isoleucine (module M00019, complete in this genome)
1) Pyruvate => (S)-2-Acetolactate. (S)-2-Acetolactate + CO2 <=> 2 Pyruvate (R00226, EC 2.2.1.6). Catalysed by acetolactate synthase I/II/III large subunit: A1S_0543, A1S_0958; acetolactate synthase I/III small subunit: A1S_0544.
2) (S)-2-Acetolactate <=> 3-Hydroxy-3-methyl-2-oxobutanoic acid (R05071, EC 1.1.1.86). Catalysed by ketol-acid reductoisomerase: A1S_0545.
3) 3-Hydroxy-3-methyl-2-oxobutanoic acid => (R)-2,3-Dihydroxy-3-methylbutanoate. (R)-2,3-Dihydroxy-3-methylbutanoate + NADP+ <=> 3-Hydroxy-3-methyl-2-oxobutanoic acid + NADPH + H+ (R04440, EC 1.1.1.86). Catalysed by ketol-acid reductoisomerase: A1S_0545.
- Alternative to steps 2-3: (S)-2-Acetolactate => (R)-2,3-Dihydroxy-3-methylbutanoate. (R)-2,3-Dihydroxy-3-methylbutanoate + NADP+ <=> (S)-2-Acetolactate + NADPH + H+ (R04439, EC 1.1.1.86). Catalysed by ketol-acid reductoisomerase: A1S_0545.
4) (R)-2,3-Dihydroxy-3-methylbutanoate => 3-Methyl-2-oxobutanoic acid. (R)-2,3-Dihydroxy-3-methylbutanoate <=> 3-Methyl-2-oxobutanoic acid + H2O (R04441, EC 4.2.1.9). Catalysed by dihydroxy-acid dehydratase: A1S_3455.
5) 3-Methyl-2-oxobutanoic acid <=> L-Valine. L-Valine + 2-Oxoglutarate <=> 3-Methyl-2-oxobutanoic acid + L-Glutamate (R01214, EC 2.6.1.42). Catalysed by branched-chain amino acid aminotransferase: A1S_2904.
6) New starting compound: 2-Oxobutanoate => (S)-2-Aceto-2-hydroxybutanoate. Pyruvate + 2-Oxobutanoate <=> (S)-2-Aceto-2-hydroxybutanoate + CO2 (R08648, EC 2.2.1.6). Catalysed by acetolactate synthase I/II/III large subunit: A1S_0543, A1S_0958; acetolactate synthase I/III small subunit: A1S_0544.
7) (S)-2-Aceto-2-hydroxybutanoate <=> (R)-3-Hydroxy-3-methyl-2-oxopentanoate (R05069, EC 1.1.1.86). Catalysed by ketol-acid reductoisomerase: A1S_0545.
8) (R)-3-Hydroxy-3-methyl-2-oxopentanoate => (R)-2,3-Dihydroxy-3-methylpentanoate. (R)-2,3-Dihydroxy-3-methylpentanoate + NADP+ <=> (R)-3-Hydroxy-3-methyl-2-oxopentanoate + NADPH + H+ (R05068, EC 1.1.1.86). Catalysed by ketol-acid reductoisomerase: A1S_0545.
9) (R)-2,3-Dihydroxy-3-methylpentanoate => (S)-3-Methyl-2-oxopentanoic acid. (R)-2,3-Dihydroxy-3-methylpentanoate <=> (S)-3-Methyl-2-oxopentanoic acid + H2O (R05070, EC 4.2.1.9). Catalysed by dihydroxy-acid dehydratase: A1S_3455.
10) (S)-3-Methyl-2-oxopentanoic acid <=> L-Isoleucine. L-Isoleucine + 2-Oxoglutarate <=> (S)-3-Methyl-2-oxopentanoic acid + L-Glutamate (R02199, EC 2.6.1.42). Catalysed by branched-chain amino acid aminotransferase: A1S_2904.

Lysine biosynthesis, succinyl-DAP pathway, aspartate => lysine (module M00016, complete in this genome)
1) L-Aspartate => 4-Phospho-L-aspartate. ATP + L-Aspartate <=> ADP + 4-Phospho-L-aspartate (R00480, EC 2.7.2.4). Catalysed by aspartate kinase: A1S_1142.
2) 4-Phospho-L-aspartate => L-Aspartate 4-semialdehyde. L-Aspartate 4-semialdehyde + Orthophosphate + NADP+ <=> 4-Phospho-L-aspartate + NADPH + H+ (R02291, EC 1.2.1.11). Catalysed by aspartate-semialdehyde dehydrogenase: A1S_0427.
3) L-Aspartate 4-semialdehyde => (2S,4S)-4-Hydroxy-2,3,4,5-tetrahydrodipicolinate. L-Aspartate 4-semialdehyde + Pyruvate <=> (2S,4S)-4-Hydroxy-2,3,4,5-tetrahydrodipicolinate + H2O (R10147, EC 4.3.3.7). Catalysed by 4-hydroxy-tetrahydrodipicolinate synthase: A1S_0203, A1S_0916, A1S_3423.
4) (2S,4S)-4-Hydroxy-2,3,4,5-tetrahydrodipicolinate => 2,3,4,5-Tetrahydrodipicolinate. 2,3,4,5-Tetrahydrodipicolinate + NAD+ + H2O <=> (2S,4S)-4-Hydroxy-2,3,4,5-tetrahydrodipicolinate + NADH + H+ (R04198, EC 1.17.1.8). Catalysed by 4-hydroxy-tetrahydrodipicolinate reductase: A1S_3442. Alternatively: 2,3,4,5-Tetrahydrodipicolinate + NADP+ + H2O <=> (2S,4S)-4-Hydroxy-2,3,4,5-tetrahydrodipicolinate + NADPH + H+ (R04199, EC 1.17.1.8). Catalysed by 4-hydroxy-tetrahydrodipicolinate reductase: A1S_3442.
5) 2,3,4,5-Tetrahydrodipicolinate => N-Succinyl-2-L-amino-6-oxoheptanedioate. Succinyl-CoA + 2,3,4,5-Tetrahydrodipicolinate + H2O <=> CoA + N-Succinyl-2-L-amino-6-oxoheptanedioate (R04365, EC 2.3.1.117). Catalysed by 2,3,4,5-tetrahydropyridine-2,6-dicarboxylate N-succinyltransferase: A1S_2539.
6) N-Succinyl-2-L-amino-6-oxoheptanedioate => N-Succinyl-LL-2,6-diaminoheptanedioate. N-Succinyl-LL-2,6-diaminoheptanedioate + 2-Oxoglutarate <=> N-Succinyl-2-L-amino-6-oxoheptanedioate + L-Glutamate (R04475, EC 2.6.1.17). Catalysed by acetylornithine/N-succinyldiaminopimelate aminotransferase: A1S_1936; N-succinyldiaminopimelate aminotransferase: A1S_1473.
7) N-Succinyl-LL-2,6-diaminoheptanedioate => LL-2,6-Diaminoheptanedioate. N-Succinyl-LL-2,6-diaminoheptanedioate + H2O <=> Succinate + LL-2,6-Diaminoheptanedioate (R02734, EC 3.5.1.18). Catalysed by succinyl-diaminopimelate desuccinylase: A1S_2810.
8) LL-2,6-Diaminoheptanedioate <=> meso-2,6-Diaminoheptanedioate (R02735, EC 5.1.1.7). Catalysed by diaminopimelate epimerase: A1S_2631.
9) meso-2,6-Diaminoheptanedioate => L-Lysine. meso-2,6-Diaminoheptanedioate <=> L-Lysine + CO2 (R00451, EC 4.1.1.20). Catalysed by diaminopimelate decarboxylase: A1S_2632, A1S_3463.

Shikimate pathway, phosphoenolpyruvate + erythrose-4P => chorismate (module M00022, complete in this genome)
1) Phosphoenolpyruvate + D-Erythrose 4-phosphate => 2-Dehydro-3-deoxy-D-arabino-heptonate 7-phosphate. Phosphoenolpyruvate + D-Erythrose 4-phosphate + H2O <=> 2-Dehydro-3-deoxy-D-arabino-heptonate 7-phosphate + Orthophosphate (R01826, EC 2.5.1.54). Catalysed by 3-deoxy-7-phosphoheptulonate synthase: A1S_1664, A1S_1908.
2) 2-Dehydro-3-deoxy-D-arabino-heptonate 7-phosphate => 3-Dehydroquinate. 2-Dehydro-3-deoxy-D-arabino-heptonate 7-phosphate <=> 3-Dehydroquinate + Orthophosphate (R03083, EC 4.2.3.4). Catalysed by 3-dehydroquinate synthase: A1S_3187.
3) 3-Dehydroquinate => 3-Dehydroshikimate. 3-Dehydroquinate <=> 3-Dehydroshikimate + H2O (R03084, EC 4.2.1.10). Catalysed by 3-dehydroquinate dehydratase I: A1S_1883; 3-dehydroquinate dehydratase II: A1S_2009.
4) 3-Dehydroshikimate => Shikimate. Shikimate + NADP+ <=> 3-Dehydroshikimate + NADPH + H+ (R02413, EC 1.1.1.25). Catalysed by shikimate dehydrogenase: A1S_3109.
5) Shikimate => Shikimate 3-phosphate. ATP + Shikimate <=> ADP + Shikimate 3-phosphate (R02412, EC 2.7.1.71). Catalysed by shikimate kinase: A1S_3190.
6) Shikimate 3-phosphate => 5-O-(1-Carboxyvinyl)-3-phosphoshikimate. Phosphoenolpyruvate + Shikimate 3-phosphate <=> Orthophosphate + 5-O-(1-Carboxyvinyl)-3-phosphoshikimate (R03460, EC 2.5.1.19). Catalysed by cyclohexadieny/prephenate dehydrogenase / 3-phosphoshikimate 1-carboxyvinyltransferase: A1S_2276.
7) 5-O-(1-Carboxyvinyl)-3-phosphoshikimate => Chorismate. 5-O-(1-Carboxyvinyl)-3-phosphoshikimate <=> Chorismate + Orthophosphate (R01714, EC 4.2.3.5). Catalysed by chorismate synthase: A1S_1694.

Histidine biosynthesis, PRPP => histidine (module M00026, complete in this genome)
1) 5-Phospho-alpha-D-ribose 1-diphosphate => 1-(5-Phospho-D-ribosyl)-ATP. 1-(5-Phospho-D-ribosyl)-ATP + Diphosphate <=> ATP + 5-Phospho-alpha-D-ribose 1-diphosphate (R01071, EC 2.4.2.17). Catalysed by ATP phosphoribosyltransferase: A1S_0686; ATP phosphoribosyltransferase regulatory subunit: A1S_1178.
2) 1-(5-Phospho-D-ribosyl)-ATP => Phosphoribosyl-AMP. 1-(5-Phospho-D-ribosyl)-ATP + H2O <=> Phosphoribosyl-AMP + Diphosphate (R04035, EC 3.6.1.31). Catalysed by phosphoribosyl-AMP cyclohydrolase / phosphoribosyl-ATP pyrophosphohydrolase: A1S_0346.
3) Phosphoribosyl-AMP => 5-(5-Phospho-D-ribosylaminoformimino)-1-(5-phosphoribosyl)-imidazole-4-carboxamide. Phosphoribosyl-AMP + H2O <=> 5-(5-Phospho-D-ribosylaminoformimino)-1-(5-phosphoribosyl)-imidazole-4-carboxamide (R04037, EC 3.5.4.19). Catalysed by phosphoribosyl-AMP cyclohydrolase / phosphoribosyl-ATP pyrophosphohydrolase: A1S_0346.
4) 5-(5-Phospho-D-ribosylaminoformimino)-1-(5-phosphoribosyl)-imidazole-4-carboxamide <=> N-(5'-Phospho-D-1'-ribulosylformimino)-5-amino-1-(5''-phospho-D-ribosyl)-4-imidazolecarboxamide (R04640, EC 5.3.1.16). Catalysed by phosphoribosylformimino-5-aminoimidazole carboxamide ribotide isomerase: A1S_3238.
5) N-(5'-Phospho-D-1'-ribulosylformimino)-5-amino-1-(5''-phospho-D-ribosyl)-4-imidazolecarboxamide => D-erythro-1-(Imidazol-4-yl)glycerol 3-phosphate. N-(5'-Phospho-D-1'-ribulosylformimino)-5-amino-1-(5''-phospho-D-ribosyl)-4-imidazolecarboxamide + L-Glutamine <=> D-erythro-1-(Imidazol-4-yl)glycerol 3-phosphate + 1-(5'-Phosphoribosyl)-5-amino-4-imidazolecarboxamide + L-Glutamate (R04558, EC 4.3.2.10). Catalysed by imidazole glycerol-phosphate synthase subunit HisF: A1S_3245; imidazole glycerol-phosphate synthase subunit HisH: A1S_3235.
6) D-erythro-1-(Imidazol-4-yl)glycerol 3-phosphate => 3-(Imidazol-4-yl)-2-oxopropyl phosphate. D-erythro-1-(Imidazol-4-yl)glycerol 3-phosphate <=> 3-(Imidazol-4-yl)-2-oxopropyl phosphate + H2O (R03457, EC 4.2.1.19). Catalysed by imidazoleglycerol-phosphate dehydratase: A1S_3234.
7) 3-(Imidazol-4-yl)-2-oxopropyl phosphate => L-Histidinol phosphate. L-Histidinol phosphate + 2-Oxoglutarate <=> 3-(Imidazol-4-yl)-2-oxopropyl phosphate + L-Glutamate (R03243, EC 2.6.1.9). Catalysed by histidinol-phosphate aminotransferase: A1S_0688.
8) L-Histidinol phosphate => L-Histidinol. Reaction R03013. No gene is listed for this step.
9) L-Histidinol => L-Histidinal. L-Histidinol + NAD+ <=> L-Histidinal + NADH + H+ (R03012, EC 1.1.1.23). Catalysed by histidinol dehydrogenase: A1S_0687.
10) L-Histidinal => L-Histidine. L-Histidinal + H2O + NAD+ <=> L-Histidine + NADH + H+ (R01163, EC 1.1.1.23). Catalysed by histidinol dehydrogenase: A1S_0687.

Tryptophan biosynthesis, chorismate => tryptophan (module M00023, complete in this genome)
1) Chorismate => Anthranilate. Chorismate + Ammonia <=> Anthranilate + Pyruvate + H2O (R00985, EC 4.1.3.27). Catalysed by anthranilate synthase component I: anthranilate synthase component I (A1S_0274); anthranilate synthase component II: A1S_2355. Alternatively: Chorismate + L-Glutamine <=> Anthranilate + Pyruvate + L-Glutamate (R00986, EC 4.1.3.27). Catalysed by anthranilate synthase component I: anthranilate synthase component I; anthranilate synthase component II: A1S_2355.
2) Anthranilate => N-(5-Phospho-D-ribosyl)anthranilate. N-(5-Phospho-D-ribosyl)anthranilate + Diphosphate <=> Anthranilate + 5-Phospho-alpha-D-ribose 1-diphosphate (R01073, EC 2.4.2.18). Catalysed by anthranilate phosphoribosyltransferase: A1S_2359.
3) N-(5-Phospho-D-ribosyl)anthranilate <=> 1-(2-Carboxyphenylamino)-1-deoxy-D-ribulose 5-phosphate (R03509, EC 5.3.1.24). Catalysed by phosphoribosylanthranilate isomerase: A1S_2876.
4) 1-(2-Carboxyphenylamino)-1-deoxy-D-ribulose 5-phosphate => Indoleglycerol phosphate. 1-(2-Carboxyphenylamino)-1-deoxy-D-ribulose 5-phosphate <=> Indoleglycerol phosphate + CO2 + H2O (R03508, EC 4.1.1.48). Catalysed by indole-3-glycerol phosphate synthase: A1S_2360.
5) Indoleglycerol phosphate => L-Tryptophan. L-Serine + Indoleglycerol phosphate <=> L-Tryptophan + D-Glyceraldehyde 3-phosphate + H2O (R02722, EC 4.2.1.20). Catalysed by tryptophan synthase alpha chain: A1S_2870; tryptophan synthase beta chain: A1S_1692, A1S_2875.

Threonine biosynthesis, aspartate => homoserine => threonine (module M00018, complete in this genome)
1) L-Aspartate => 4-Phospho-L-aspartate. Reaction R00480 (A1S_1142), as in step 1 of module M00016.
2) 4-Phospho-L-aspartate => L-Aspartate 4-semialdehyde. Reaction R02291 (A1S_0427), as in step 2 of module M00016.
3) L-Aspartate 4-semialdehyde => L-Homoserine. L-Homoserine + NAD+ <=> L-Aspartate 4-semialdehyde + NADH + H+ (R01773, EC 1.1.1.3). Catalysed by homoserine dehydrogenase: A1S_0239, A1S_1711. Alternatively: L-Homoserine + NADP+ <=> L-Aspartate 4-semialdehyde + NADPH + H+ (R01775, EC 1.1.1.3). Catalysed by homoserine dehydrogenase: A1S_0239, A1S_1711.
4) L-Homoserine => O-Phospho-L-homoserine. ATP + L-Homoserine <=> ADP + O-Phospho-L-homoserine (R01771, EC 2.7.1.39). Catalysed by phosphoserine / homoserine phosphotransferase: A1S_2774; homoserine kinase type II: A1S_3244.
5) O-Phospho-L-homoserine => L-Threonine. O-Phospho-L-homoserine + H2O <=> L-Threonine + Orthophosphate (R01466, EC 4.2.3.1). Catalysed by threonine synthase: A1S_0238.

Ornithine biosynthesis, glutamate => ornithine (module M00028, complete in this genome)
1) L-Glutamate => N-Acetyl-L-glutamate. Acetyl-CoA + L-Glutamate <=> CoA + N-Acetyl-L-glutamate (R00259, EC 2.3.1.1). Catalysed by glutamate N-acetyltransferase / amino-acid N-acetyltransferase: A1S_0712; amino-acid N-acetyltransferase: A1S_0031.
2) N-Acetyl-L-glutamate => N-Acetyl-L-glutamate 5-phosphate. ATP + N-Acetyl-L-glutamate <=> ADP + N-Acetyl-L-glutamate 5-phosphate (R02649, EC 2.7.2.8). Catalysed by acetylglutamate kinase: A1S_0888.
3) N-Acetyl-L-glutamate 5-phosphate => N-Acetyl-L-glutamate 5-semialdehyde. N-Acetyl-L-glutamate 5-semialdehyde + Orthophosphate + NADP+ <=> N-Acetyl-L-glutamate 5-phosphate + NADPH + H+ (R03443, EC 1.2.1.38). Catalysed by N-acetyl-gamma-glutamyl-phosphate reductase: A1S_1913.
4) N-Acetyl-L-glutamate 5-semialdehyde => N-Acetylornithine. N-Acetylornithine + 2-Oxoglutarate <=> N-Acetyl-L-glutamate 5-semialdehyde + L-Glutamate (R02283, EC 2.6.1.11). Catalysed by acetylornithine/N-succinyldiaminopimelate aminotransferase: A1S_1936.
5) N-Acetylornithine => L-Ornithine. N-Acetylornithine + L-Glutamate <=> L-Ornithine + N-Acetyl-L-glutamate (R02282, EC 2.3.1.35). Catalysed by glutamate N-acetyltransferase / amino-acid N-acetyltransferase: A1S_0712.

Pentose phosphate pathway, non-oxidative phase, fructose-6P => ribose-5P (module M00007, complete in this genome)
1) D-Fructose 6-phosphate + D-Glyceraldehyde 3-phosphate <=> D-Erythrose 4-phosphate + D-Xylulose 5-phosphate (R01067, EC 2.2.1.1). Catalysed by transketolase: A1S_0969, A1S_0970, A1S_1520.
2) D-Erythrose 4-phosphate + D-Fructose 6-phosphate <=> Sedoheptulose 7-phosphate + D-Glyceraldehyde 3-phosphate. Sedoheptulose 7-phosphate + D-Glyceraldehyde 3-phosphate <=> D-Erythrose 4-phosphate + D-Fructose 6-phosphate (R08575, EC 2.2.1.2). Catalysed by transaldolase: A1S_2065.
3) Sedoheptulose 7-phosphate + D-Glyceraldehyde 3-phosphate <=> D-Ribose 5-phosphate + D-Xylulose 5-phosphate (R01641, EC 2.2.1.1). Catalysed by transketolase: A1S_0969, A1S_0970, A1S_1520.
4) D-Xylulose 5-phosphate <=> D-Ribulose 5-phosphate. D-Ribulose 5-phosphate <=> D-Xylulose 5-phosphate (R01529, EC 5.1.3.1). Catalysed by ribulose-phosphate 3-epimerase: A1S_0705.
5) D-Ribulose 5-phosphate <=> D-Ribose 5-phosphate. D-Ribose 5-phosphate <=> D-Ribulose 5-phosphate (R01056, EC 5.3.1.6). Catalysed by ribose 5-phosphate isomerase A: A1S_1915.

Serine biosynthesis, glycerate-3P => serine (module M00020, complete in this genome)
1) 3-Phospho-D-glycerate <=> 3-Phosphonooxypyruvate. 3-Phospho-D-glycerate + NAD+ <=> 3-Phosphonooxypyruvate + NADH + H+ (R01513, EC 1.1.1.95). Catalysed by D-3-phosphoglycerate dehydrogenase / 2-oxoglutarate reductase: A1S_3152.
2) 3-Phosphonooxypyruvate <=> O-Phospho-L-serine. O-Phospho-L-serine + 2-Oxoglutarate <=> 3-Phosphonooxypyruvate + L-Glutamate (R04173, EC 2.6.1.52). Catalysed by phosphoserine aminotransferase: A1S_2617.
3) O-Phospho-L-serine => L-Serine. O-Phospho-L-serine + H2O <=> L-Serine + Orthophosphate (R00582, EC 3.1.3.3). Catalysed by phosphoserine phosphatase: A1S_3386; phosphoserine / homoserine phosphotransferase: A1S_2774.

Phenylalanine biosynthesis, chorismate => phenylpyruvate => phenylalanine (module M00024, complete in this genome)
1) Chorismate <=> Prephenate (R01715, EC 5.4.99.5). Catalysed by chorismate mutase: A1S_2084; chorismate mutase / prephenate dehydratase: A1S_2277.
2) Prephenate => Phenylpyruvate. Prephenate <=> Phenylpyruvate + H2O + CO2 (R01373, EC 4.2.1.51). Catalysed by chorismate mutase / prephenate dehydratase: A1S_2277.
3) Phenylpyruvate => L-Phenylalanine. L-Phenylalanine + 2-Oxoglutarate <=> Phenylpyruvate + L-Glutamate (R00694, EC 2.6.1.1, 2.6.1.57, 2.6.1.9). Catalysed by aspartate aminotransferase: A1S_2508; histidinol-phosphate aminotransferase: A1S_0688; aromatic-amino-acid transaminase: A1S_0071.

Tyrosine biosynthesis, chorismate => arogenate => tyrosine (module M00040, complete in this genome)
1) Chorismate => Prephenate. Reaction R01715 (A1S_2084, A1S_2277), as in step 1 of module M00024.
2) Prephenate => L-Arogenate. Oxaloacetate + L-Arogenate <=> L-Aspartate + Prephenate (R01731, EC 2.6.1.57). Catalysed by aromatic-amino-acid transaminase: A1S_0071.
3) L-Arogenate => L-Tyrosine. L-Arogenate + NAD+ <=> L-Tyrosine + CO2 + NADH + H+ (R00732, EC 1.3.1.43). Catalysed by cyclohexadieny/prephenate dehydrogenase / 3-phosphoshikimate 1-carboxyvinyltransferase: A1S_2276.

Citrate cycle, first carbon oxidation, oxaloacetate => 2-oxoglutarate (module M00010, complete in this genome)
1) Oxaloacetate + Acetyl-CoA => Citrate. Citrate + CoA <=> Acetyl-CoA + H2O + Oxaloacetate (R00351, EC 2.3.3.1). Catalysed by citrate synthase: A1S_2710.
2) Citrate => Isocitrate. Citrate <=> cis-Aconitate + H2O (R01325, EC 4.2.1.3). Catalysed by aconitate hydratase: A1S_0558; aconitate hydratase 2 / 2-methylisocitrate dehydratase: A1S_2126, A1S_2127. Then: Isocitrate <=> cis-Aconitate + H2O (R01900, EC 4.2.1.3). Catalysed by aconitate hydratase: A1S_0558; aconitate hydratase 2 / 2-methylisocitrate dehydratase: A1S_2126, A1S_2127. Alternatively: Citrate <=> Isocitrate (R01324, EC 4.2.1.3). Catalysed by aconitate hydratase: A1S_0558; aconitate hydratase 2 / 2-methylisocitrate dehydratase: A1S_2126, A1S_2127.
3) Isocitrate => 2-Oxoglutarate. Isocitrate + NADP+ <=> Oxalosuccinate + NADPH + H+ (R01899, EC 1.1.1.42). Catalysed by isocitrate dehydrogenase: A1S_2475, A1S_2477. Then: Oxalosuccinate <=> 2-Oxoglutarate + CO2 (R00268, EC 1.1.1.42). Catalysed by isocitrate dehydrogenase: A1S_2475, A1S_2477. Alternatively: Isocitrate + NADP+ <=> 2-Oxoglutarate + CO2 + NADPH + H+ (R00267, EC 1.1.1.42). Catalysed by isocitrate dehydrogenase: A1S_2475, A1S_2477.

Proline biosynthesis, glutamate => proline (module M00015, complete in this genome)
1) L-Glutamate => L-Glutamyl 5-phosphate. ATP + L-Glutamate <=> ADP + L-Glutamyl 5-phosphate (R00239, EC 2.7.2.11). Catalysed by glutamate 5-kinase: A1S_2497.
2) L-Glutamyl 5-phosphate => L-Glutamate 5-semialdehyde. L-Glutamate 5-semialdehyde + Orthophosphate + NADP+ <=> L-Glutamyl 5-phosphate + NADPH + H+ (R03313, EC 1.2.1.41). Catalysed by glutamate-5-semialdehyde dehydrogenase: A1S_0489.
3) L-Glutamate 5-semialdehyde => (S)-1-Pyrroline-5-carboxylate. L-Glutamate 5-semialdehyde <=> (S)-1-Pyrroline-5-carboxylate + H2O (R03314). Non-enzymatic.
4) (S)-1-Pyrroline-5-carboxylate => L-Proline. L-Proline + NADP+ <=> (S)-1-Pyrroline-5-carboxylate + NADPH + H+ (R01251, EC 1.5.1.2). Catalysed by pyrroline-5-carboxylate reductase: A1S_0610, A1S_1229.

Arginine biosynthesis, ornithine => arginine (module M00844, complete in this genome)
1) Carbamoyl phosphate + L-Ornithine => L-Citrulline. Carbamoyl phosphate + L-Ornithine <=> Orthophosphate + L-Citrulline (R01398, EC 2.1.3.3). Catalysed by ornithine carbamoyltransferase: A1S_1980.
2) L-Citrulline + L-Aspartate => N-(L-Arginino)succinate. ATP + L-Citrulline + L-Aspartate <=> AMP + Diphosphate + N-(L-Arginino)succinate (R01954, EC 6.3.4.5). Catalysed by argininosuccinate synthase: A1S_1068, A1S_1069.
3) N-(L-Arginino)succinate => L-Arginine + Fumarate. N-(L-Arginino)succinate <=> Fumarate + L-Arginine (R01086, EC 4.3.2.1). Catalysed by argininosuccinate lyase: A1S_0259.

Cysteine biosynthesis, serine => cysteine (module M00021, complete in this genome)
1) L-Serine => O-Acetyl-L-serine. L-Serine + Acetyl-CoA <=> O-Acetyl-L-serine + CoA (R00586, EC 2.3.1.30). Catalysed by serine O-acetyltransferase: A1S_1407, A1S_1463.
2) O-Acetyl-L-serine + Hydrogen sulfide => L-Cysteine. O-Acetyl-L-serine + Hydrogen sulfide <=> L-Cysteine + Acetate (R00897, EC 2.5.1.47). Catalysed by cysteine synthase: A1S_0177.

Methionine biosynthesis, aspartate => homoserine => methionine (module M00017, partly present)
1) L-Aspartate => 4-Phospho-L-aspartate. Reaction R00480 (A1S_1142), as in step 1 of module M00016.
2) 4-Phospho-L-aspartate => L-Aspartate 4-semialdehyde. Reaction R02291 (A1S_0427), as in step 2 of module M00016.
3) L-Aspartate 4-semialdehyde => L-Homoserine. Reaction R01773 (A1S_0239, A1S_1711), as in step 3 of module M00018. Alternatively: Reaction R01775 (A1S_0239, A1S_1711), as in step 3 of module M00018.
4) L-Homoserine => O-Succinyl-L-homoserine. Succinyl-CoA + L-Homoserine <=> CoA + O-Succinyl-L-homoserine (R01777, EC 2.3.1.46). Catalysed by homoserine O-acetyltransferase/O-succinyltransferase: A1S_0471.
5) O-Succinyl-L-homoserine => L-Cystathionine. Reaction R03260. No gene is listed for this step.
6) From the product of step 3: L-Homoserine => O-Phospho-L-homoserine. Reaction R01771 (A1S_2774, A1S_3244), as in step 4 of module M00018.
7) O-Phospho-L-homoserine => L-Cystathionine. Reaction R13363. No gene is listed for this step.
8) L-Cystathionine => L-Homocysteine. L-Cystathionine + H2O <=> L-Homocysteine + Ammonia + Pyruvate (R01286, EC 4.4.1.13). Catalysed by cysteine-S-conjugate beta-lyase: A1S_3083.
9) L-Homocysteine => L-Methionine. 5-Methyltetrahydrofolate + L-Homocysteine <=> Tetrahydrofolate + L-Methionine (R00946, EC 2.1.1.13). Catalysed by 5-methyltetrahydrofolate--homocysteine methyltransferase: A1S_0971. Alternatively: 5-Methyltetrahydropteroyltri-L-glutamate + L-Homocysteine <=> Tetrahydropteroyltri-L-glutamate + L-Methionine (R04405, EC 2.1.1.14). Catalysed by 5-methyltetrahydropteroyltriglutamate--homocysteine methyltransferase: A1S_0737.

Glycolysis, core module involving three-carbon compounds (module M00002, partly present)
1) Glycerone phosphate <=> D-Glyceraldehyde 3-phosphate. D-Glyceraldehyde 3-phosphate <=> Glycerone phosphate (R01015, EC 5.3.1.1). Catalysed by triosephosphate isomerase (TIM): A1S_0330.
2) D-Glyceraldehyde 3-phosphate <=> 3-Phospho-D-glyceroyl phosphate. D-Glyceraldehyde 3-phosphate + Orthophosphate + NAD+ <=> 3-Phospho-D-glyceroyl phosphate + NADH + H+ (R01061, EC 1.2.1.12). Catalysed by glyceraldehyde 3-phosphate dehydrogenase (phosphorylating): A1S_1177, A1S_2501.
3) 3-Phospho-D-glyceroyl phosphate <=> 3-Phospho-D-glycerate. ATP + 3-Phospho-D-glycerate <=> ADP + 3-Phospho-D-glyceroyl phosphate (R01512, EC 2.7.2.3). Catalysed by phosphoglycerate kinase: A1S_1543.
4) 3-Phospho-D-glycerate <=> 2-Phospho-D-glycerate. 2-Phospho-D-glycerate <=> 3-Phospho-D-glycerate (R01518, EC 5.4.2.12). Catalysed by 2,3-bisphosphoglycerate-independent phosphoglycerate mutase: A1S_0230.
5) 2-Phospho-D-glycerate <=> Phosphoenolpyruvate. 2-Phospho-D-glycerate <=> Phosphoenolpyruvate + H2O (R00658, EC 4.2.1.11). Catalysed by enolase 1/2/3: A1S_1898.
6) Phosphoenolpyruvate => Pyruvate. Reaction R00200. No gene is listed for this step.

Tyrosine biosynthesis, chorismate => HPP => tyrosine (module M00025, partly present)
1) Chorismate => Prephenate. Reaction R01715 (A1S_2084, A1S_2277), as in step 1 of module M00024.
2) Prephenate => 3-(4-Hydroxyphenyl)pyruvate. Prephenate + NAD+ <=> 3-(4-Hydroxyphenyl)pyruvate + CO2 + NADH + H+ (R01728, EC 1.3.1.12). Catalysed by cyclohexadieny/prephenate dehydrogenase / 3-phosphoshikimate 1-carboxyvinyltransferase: A1S_2276.
3) 3-(4-Hydroxyphenyl)pyruvate => L-Tyrosine. L-Tyrosine + 2-Oxoglutarate <=> 3-(4-Hydroxyphenyl)pyruvate + L-Glutamate (R00734, EC 2.6.1.1, 2.6.1.57, 2.6.1.9). Catalysed by aspartate aminotransferase: A1S_2508; histidinol-phosphate aminotransferase: A1S_0688; aromatic-amino-acid transaminase: A1S_0071.

Isoleucine biosynthesis, pyruvate => 2-oxobutanoate (module M00535, partly present)
1) Pyruvate => (R)-2-Methylmalate. Reaction R07399. No gene is listed for this step.
2) (R)-2-Methylmalate => 2-Methylmaleate. (R)-2-Methylmalate <=> 2-Methylmaleate + H2O (R03896, EC 4.2.1.35). Catalysed by 3-isopropylmalate/(R)-2-methylmalate dehydratase large subunit: A1S_0417; 3-isopropylmalate/(R)-2-methylmalate dehydratase small subunit: A1S_0418.
3) 2-Methylmaleate => D-erythro-3-Methylmalate. 2-Methylmaleate + H2O <=> D-erythro-3-Methylmalate (R03898, EC 4.2.1.35). Catalysed by 3-isopropylmalate/(R)-2-methylmalate dehydratase large subunit: A1S_0417; 3-isopropylmalate/(R)-2-methylmalate dehydratase small subunit: A1S_0418.
4) D-erythro-3-Methylmalate => 2-Oxobutanoate. 2-Oxobutanoate + CO2 + NADH + H+ <=> D-erythro-3-Methylmalate + NAD+ (R00994, EC 1.1.1.85). Catalysed by 3-isopropylmalate dehydrogenase: A1S_0420.

Further reactions
- L-Threonine => 2-Oxobutanoate. L-Threonine <=> 2-Oxobutanoate + Ammonia (R00996, EC 4.3.1.19). Catalysed by threonine dehydratase: A1S_1916, A1S_2791.
- L-Methionine => S-Adenosyl-L-methionine. Orthophosphate + Diphosphate + S-Adenosyl-L-methionine <=> ATP + L-Methionine + H2O (R00177, EC 2.5.1.6). Catalysed by S-adenosylmethionine synthetase: A1S_1519.
- S-Adenosyl-L-homocysteine => S-Ribosyl-L-homocysteine. S-Adenosyl-L-homocysteine + H2O <=> S-Ribosyl-L-homocysteine + Adenine (R00194, EC 3.2.2.9). Catalysed by adenosylhomocysteine nucleosidase: A1S_0024, A1S_0781.
- D-Fructose 1,6-bisphosphate <=> D-Glyceraldehyde 3-phosphate. D-Fructose 1,6-bisphosphate <=> Glycerone phosphate + D-Glyceraldehyde 3-phosphate (R01068, EC 4.1.2.13). Catalysed by fructose-bisphosphate aldolase, class II: A1S_1544.
- L-Arogenate => L-Phenylalanine. L-Arogenate <=> L-Phenylalanine + H2O + CO2 (R00691, EC 4.2.1.51). Catalysed by chorismate mutase / prephenate dehydratase: A1S_2277.
- D-Ribose 5-phosphate => 5-Phospho-alpha-D-ribose 1-diphosphate. ATP + D-Ribose 5-phosphate <=> AMP + 5-Phospho-alpha-D-ribose 1-diphosphate (R01049, EC 2.7.6.1). Catalysed by ribose-phosphate pyrophosphokinase: A1S_0829, A1S_1781.
- L-Aspartate 4-semialdehyde => L-2,4-Diaminobutanoate. L-Glutamate + L-Aspartate 4-semialdehyde <=> 2-Oxoglutarate + L-2,4-Diaminobutanoate (R06977, EC 2.6.1.76). Catalysed by diaminobutyrate-2-oxoglutarate transaminase: A1S_2454.
- 3-Methyl-2-oxobutanoic acid => alpha-Isopropylmalate. alpha-Isopropylmalate + CoA <=> Acetyl-CoA + 3-Methyl-2-oxobutanoic acid + H2O (R01213, EC 2.3.3.13). Catalysed by 2-isopropylmalate synthase: A1S_0472.
- alpha-Isopropylmalate => (2R,3S)-3-Isopropylmalate. (2R,3S)-3-Isopropylmalate <=> alpha-Isopropylmalate (R10170, EC 4.2.1.33). Catalysed by 3-isopropylmalate/(R)-2-methylmalate dehydratase large subunit: A1S_0417; 3-isopropylmalate/(R)-2-methylmalate dehydratase small subunit: A1S_0418.
- (2R,3S)-3-Isopropylmalate => 4-Methyl-2-oxopentanoate. (2R,3S)-3-Isopropylmalate + NAD+ <=> 4-Methyl-2-oxopentanoate + CO2 + NADH + H+ (R10052, EC 1.1.1.85). Catalysed by 3-isopropylmalate dehydrogenase: A1S_0420.
- L-Aspartate <=> Oxaloacetate. L-Aspartate + 2-Oxoglutarate <=> Oxaloacetate + L-Glutamate (R00355, EC 2.6.1.1). Catalysed by aspartate aminotransferase: A1S_2508.
- L-Glutamate => L-Glutamine. ATP + L-Glutamate + Ammonia <=> ADP + Orthophosphate + L-Glutamine (R00253, EC 6.3.1.2). Catalysed by glutamine synthetase: A1S_2352.
- L-Glutamine => L-Glutamate. 2 L-Glutamate + NADP+ <=> L-Glutamine + 2-Oxoglutarate + NADPH + H+ (R00114, EC 1.4.1.13). Catalysed by glutamate synthase (NADPH) large chain: A1S_3185; glutamate synthase (NADPH) small chain: A1S_3182.
- Glycine <=> L-Serine. 5,10-Methylenetetrahydrofolate + Glycine + H2O <=> Tetrahydrofolate + L-Serine (R00945, EC 2.1.2.1). Catalysed by glycine hydroxymethyltransferase: A1S_2307.
- L-Serine => Pyruvate. L-Serine <=> Pyruvate + Ammonia (R00220, EC 4.3.1.17, 4.3.1.19). Catalysed by L-serine dehydratase: A1S_1334; threonine dehydratase: A1S_1916, A1S_2791.
- 2-Oxoglutarate <=> L-Glutamate. L-Alanine + 2-Oxoglutarate <=> Pyruvate + L-Glutamate (R00258, EC 2.6.1.2). Catalysed by alanine-synthesizing transaminase: A1S_1468.
- (S)-1-Pyrroline-5-carboxylate => L-Proline. L-Proline + NAD+ <=> (S)-1-Pyrroline-5-carboxylate + NADH + H+ (R01248, EC 1.5.1.2). Catalysed by pyrroline-5-carboxylate reductase: A1S_0610, A1S_1229.
- O-Phospho-L-serine => L-Cysteine. O-Phospho-L-serine + Hydrogen sulfide <=> L-Cysteine + Orthophosphate (R07274, EC 2.5.1.47). Catalysed by cysteine synthase: A1S_0177.
- O-Acetyl-L-serine => S-Sulfo-L-cysteine. O-Acetyl-L-serine + Thiosulfate <=> S-Sulfo-L-cysteine + Acetate (R03132, EC 2.5.1.144). Catalysed by S-sulfo-L-cysteine synthase (O-acetyl-L-serine-dependent): A1S_0575.
- L-Histidinol => L-Histidine. L-Histidinol + 2 NAD+ + H2O <=> L-Histidine + 2 NADH + 2 H+ (R01158, EC 1.1.1.23). Catalysed by histidinol dehydrogenase: A1S_0687.
- L-Leucine <=> 4-Methyl-2-oxopentanoate. L-Leucine + 2-Oxoglutarate <=> 4-Methyl-2-oxopentanoate + L-Glutamate (R01090, EC 2.6.1.42). Catalysed by branched-chain amino acid aminotransferase: A1S_2904.

Modules complete in this genome
- Valine/isoleucine biosynthesis, pyruvate => valine / 2-oxobutanoate => isoleucine (M00019)
- Serine biosynthesis, glycerate-3P => serine (M00020)
- Cysteine biosynthesis, serine => cysteine (M00021)
- Shikimate pathway, phosphoenolpyruvate + erythrose-4P => chorismate (M00022)
- Tryptophan biosynthesis, chorismate => tryptophan (M00023)
- Phenylalanine biosynthesis, chorismate => phenylpyruvate => phenylalanine (M00024)
- Histidine biosynthesis, PRPP => histidine (M00026)
- Ornithine biosynthesis, glutamate => ornithine (M00028)
- Tyrosine biosynthesis, chorismate => arogenate => tyrosine (M00040)
- Citrate cycle, first carbon oxidation, oxaloacetate => 2-oxoglutarate (M00010)
- PRPP biosynthesis, ribose-5P => PRPP (M00005)
- Pentose phosphate pathway, non-oxidative phase, fructose-6P => ribose-5P (M00007)
- Proline biosynthesis, glutamate => proline (M00015)
- Lysine biosynthesis, succinyl-DAP pathway, aspartate => lysine (M00016)
- Threonine biosynthesis, aspartate => homoserine => threonine (M00018)
- Isoleucine biosynthesis, threonine => 2-oxobutanoate => isoleucine (M00570)
- Leucine biosynthesis, 2-oxoisovalerate => 2-oxoisocaproate (M00432)
- Arginine biosynthesis, ornithine => arginine (M00844)
